Oscillatoria-nigro-viridis (paromita98/RECONSTRUCTION-OF-GENOME-SCALE-METABOLIC-MODEL): Rubisco shunt
Organism: an organism or community that the file does not name
28 reactions and 8 genes.

1. 2-phospho-D-glycerate hydro-lyase (phosphoenolpyruvate-forming), EC 4.2.1.11
   2-Phospho-D-glycerate <-> H2O + Phosphoenolpyruvate  (cytosol)
   Genes: NC_019729_1_5666461_5667729

2. ATP:pyruvate 2-O-phosphotransferase, EC 2.7.1.40
   H+ + ADP + Phosphoenolpyruvate -> Pyruvate + ATP  (cytosol)
   Genes: NC_019729_1_4642957_4641227

3. GTP:pyruvate 2-O-phosphotransferase, EC 2.7.1.40
   H+ + Phosphoenolpyruvate + GDP -> Pyruvate + GTP  (cytosol)
   Genes: NC_019729_1_4642957_4641227

4. CTP:pyruvate 2-O-phosphotransferase, EC 2.7.1.40
   H+ + Phosphoenolpyruvate + CDP -> Pyruvate + CTP  (cytosol)
   Genes: NC_019729_1_4642957_4641227

5. UTP:pyruvate 2-O-phosphotransferase, EC 2.7.1.40
   H+ + UDP + Phosphoenolpyruvate -> Pyruvate + UTP  (cytosol)
   Genes: NC_019729_1_4642957_4641227

6. ITP:pyruvate 2-O-phosphotransferase, EC 2.7.1.40
   H+ + Phosphoenolpyruvate + IDP -> Pyruvate + ITP  (cytosol)
   Genes: NC_019729_1_4642957_4641227

7. dATP:pyruvate 2-O-phosphotransferase, EC 2.7.1.40
   H+ + Phosphoenolpyruvate + dADP -> Pyruvate + dATP  (cytosol)
   Genes: NC_019729_1_4642957_4641227

8. dGTP:pyruvate 2-O-phosphotransferase, EC 2.7.1.40
   H+ + Phosphoenolpyruvate + dGDP -> Pyruvate + dGTP  (cytosol)
   Genes: NC_019729_1_4642957_4641227

9. NTP:pyruvate O2-phosphotransferase, EC 2.7.1.40
   H+ + Phosphoenolpyruvate + NDP -> Pyruvate + NTP  (cytosol)
   Genes: NC_019729_1_4642957_4641227

10. 2-Phospho-D-glycerate 2,3-phosphomutase, EC 5.4.2.12
   2-Phospho-D-glycerate <-> 3-Phosphoglycerate  (cytosol)
   Genes: NC_019729_1_1617412_1618938

11. 3-Phospho-D-erythronate hydro-lyase, EC 4.2.1.11
   3-Phospho-D-erythronate <-> H2O + Phosphoenol-4-deoxy-3-tetrulosonate  (cytosol)
   Genes: NC_019729_1_5666461_5667729

12. Ribulose Phosphate 3 Epimerase, EC 5.1.3.1
   L-ribulose-5-phosphate <-> L-Xylulose 5-phosphate  (cytosol)
   Genes: NC_019729_1_7405160_7404474

13. 3-phospho-D-glycerate carboxy-lyase (dimerizing; D-ribulose-1,5-bisphosphate-forming), EC 4.1.1.39
   H2O + CO2 + D-Ribulose 1,5-bisphosphate -> 2 H+ + 2 3-Phosphoglycerate  (cytosol)
   Genes: NC_019729_1_6951562_6952968

14. D-ribose-5-phosphate aldose-ketose-isomerase, EC 5.3.1.6
   ribose-5-phosphate <-> D-Ribulose5-phosphate  (cytosol)

15. ATP:D-ribulose-5-phosphate 1-phosphotransferase, EC 2.7.1.19
   ATP + D-Ribulose5-phosphate -> H+ + D-Ribulose 1,5-bisphosphate + ADP  (cytosol)
   Genes: NC_019729_1_7005259_7006260

16. D-Ribulose 1,5-bisphosphate oxygenase, EC 4.1.1.39
   O2 + D-Ribulose 1,5-bisphosphate -> 2 H+ + 3-Phosphoglycerate + 2-Phosphoglycolate  (cytosol)
   Genes: NC_019729_1_6951562_6952968

17. D-Ribulose-5-phosphate 3-epimerase, EC 5.1.3.1
   D-Ribulose5-phosphate <-> D-Xylulose5-phosphate  (cytosol)
   Genes: NC_019729_1_7405160_7404474

18. D-Fructose 6-phosphate:D-glyceraldehyde-3-phosphate glycolaldehyde transferase, EC 2.2.1.1
   D-fructose-6-phosphate + Glyceraldehyde3-phosphate <-> D-Xylulose5-phosphate + D-Erythrose4-phosphate  (cytosol)
   Genes: NC_019729_1_7470915_7468918

19. Sedoheptulose-7-phosphate:D-glyceraldehyde-3-phosphate glycolaldehyde transferase, EC 2.2.1.1
   Glyceraldehyde3-phosphate + Sedoheptulose7-phosphate <-> ribose-5-phosphate + D-Xylulose5-phosphate  (cytosol)
   Genes: NC_019729_1_7470915_7468918

20. sedoheptulose-7-phosphate:D-glyceraldehyde-3-phosphate glycolaldehydetransferase, EC 2.2.1.1
   ribose-5-phosphate + Aminofructose 6-phosphate <-> Sedoheptulose7-phosphate + Iminoerythrose 4-phosphate  (cytosol)
   Genes: NC_019729_1_7470915_7468918

21. sedoheptulose-7-phosphate:D-glyceraldehyde-3-phosphate glyceronetransferase, EC 2.2.1.2
   Glyceraldehyde3-phosphate + Sedoheptulose7-phosphate <-> D-fructose-6-phosphate + D-Erythrose4-phosphate  (cytosol)
   Genes: NC_019729_1_3285967_3287076

22. beta-D-Fructose 6-phosphate:D-glyceraldehyde-3-phosphate glycolaldehyde transferase, EC 2.2.1.1
   Glyceraldehyde3-phosphate + 6-O-phosphonato-beta-D-fructofuranose <-> D-Xylulose5-phosphate + D-Erythrose4-phosphate  (cytosol)
   Genes: NC_019729_1_7470915_7468918

23. D-xylulose-5-phosphate:thiamin diphosphate glycolaldehydetransferase, EC 2.2.1.1
   TPP + D-Xylulose5-phosphate <-> Glyceraldehyde3-phosphate + 2-(1,2-Dihydroxyethyl)-TPP  (cytosol)
   Genes: NC_019729_1_7470915_7468918

24. Sedoheptulose-7-phosphate:D-glyceraldehyde-3-phosphate glycolaldehyde transferase, EC 2.2.1.1
   Glyceraldehyde3-phosphate + Sedoheptulose7-phosphate <-> D-Xylulose5-phosphate + alpha-D-Ribose 5-phosphate  (cytosol)
   Genes: NC_019729_1_7470915_7468918

25. D-ribose-5-phosphate aldose-ketose-isomerase, EC 5.3.1.6
   alpha-D-Ribose 5-phosphate <-> D-Ribulose5-phosphate  (cytosol)

26. sedoheptulose-7-phosphate:D-glyceraldehyde-3-phosphate glycolaldehydetransferase, EC 2.2.1.1
   Aminofructose 6-phosphate + alpha-D-Ribose 5-phosphate <-> Sedoheptulose7-phosphate + Iminoerythrose 4-phosphate  (cytosol)
   Genes: NC_019729_1_7470915_7468918

27. D-Sedoheptulose-7-phosphate:thiamin diphosphate glycolaldehydetransferase, EC 2.2.1.1
   TPP + Sedoheptulose7-phosphate <-> ribose-5-phosphate + 2-(1,2-Dihydroxyethyl)-TPP  (cytosol)
   Genes: NC_019729_1_7470915_7468918

28. D-Sedoheptulose-7-phosphate:thiamin diphosphate glycolaldehydetransferase, EC 2.2.1.1
   TPP + Sedoheptulose7-phosphate <-> 2-(1,2-Dihydroxyethyl)-TPP + alpha-D-Ribose 5-phosphate  (cytosol)
   Genes: NC_019729_1_7470915_7468918